One subsystem of NT5007 (franciscozorrilla/melanie_screen_GEMs), a genome-scale metabolic model of an organism or community that the file does not name: 4 reactions.
The model file names no subsystems; reactions are grouped by the subsystem or pathway that their identifiers have in BiGG, VMH, KEGG or MetaCyc, so a group may be only a fragment of its pathway.

1. Aldehyde dehydrogenase  formaldehyde  NAD, EC 1.2.1.46
   Formaldehyde + H2O + NAD+ -> Formate + 2 H+ + NADH  (cytosol)

2. MYCTR
   NADP+ + 2 Mycothiol (reduced) <-> H+ + NADPH + Mycothiol (oxidized - dimer)  (cytosol)

3. MYCTR2
   Oxidized glutathione + 2 Mycothiol (reduced) <-> 2 Reduced glutathione + Mycothiol (oxidized - dimer)  (cytosol)

4. NO
   Nitric oxide + Superoxide anion -> Nitrate  (cytosol)

Subsystem: Redox Metabolism